One subsystem of AGORA2 Escherichia coli P0304816 12, a genome-scale metabolic model of Escherichia coli P0304816 12, version 2.01: 23 reactions and 17 genes.

1. Carbamoyl-Phosphate Synthase (Glutamine-Hydrolysing), EC 6.3.5.5
   2 ATP + L-glutamine + H2O + Bicarbonate → 2 ADP + Carbamoyl phosphate + L-glutamate + 2 H+ + phosphate  (cytosol)
   Genes: 1116188.3.4839_4.peg or 1116188.3.4840_1.peg

2. aspartate carbamoyltransferase, EC 2.1.3.2
   L-aspartate + Carbamoyl phosphate → N-Carbamoyl-L-aspartate + H+ + phosphate  (cytosol)
   Genes: 1116188.3.4588_5.peg

3. Dihydroorotase, EC 3.5.2.3
   (S)-dihydroorotate + H2O ⇌ N-Carbamoyl-L-aspartate + H+  (cytosol)
   Genes: 1116188.3.949_6.peg

4. CTP Synthase (Glutamine), EC 6.3.4.2
   ATP + L-glutamine + H2O + UTP → ADP + CTP + L-glutamate + 2 H+ + phosphate  (cytosol)
   Genes: 1116188.3.2902_19.peg

5. dihydoorotic acid dehydrogenase (quinone8), EC 1.3.5.2
   (S)-dihydroorotate + Ubiquinone-8 → Orotate + Ubiquinol-8  (cytosol)
   Genes: 1116188.3.2195_12.peg

6. Orotidine-5-phosphate pyrophosphate phosphoribosyltransferase, EC 2.4.2.10
   Orotate + 5-Phospho-alpha-D-ribose 1-diphosphate → Orotidine 5-phosphate + Diphosphate  (cytosol)
   Genes: 1116188.3.3957_13.peg

7. Orotidine-5-Phosphate Decarboxylase, EC 4.1.1.23
   H+ + Orotidine 5-phosphate → CO2 + UMP  (cytosol)
   Genes: 1116188.3.1239_14.peg

8. dihydroorotic acid (menaquinone-8), EC 1.3.5.2
   (S)-dihydroorotate + Menaquinone 8 → Menaquinol 8 + Orotate  (cytosol)
   Genes: 1116188.3.2195_12.peg

9. Uridine Kinase (ATP:Uridine), EC 2.7.1.213, 2.7.1.48
   ATP + Uridine → ADP + H+ + UMP  (cytosol)
   Genes: ECP030481612_RS10095

10. cytidine kinase (dCTP:Cytidine), EC 2.7.1.48
   Cytidine + dCTP → CMP + dCDP + H+  (cytosol)
   Genes: ECP030481612_RS10095

11. cytidine kinase (dUTP:Cytidine), EC 2.7.1.48
   Cytidine + dUTP → CMP + dUDP + H+  (cytosol)
   Genes: ECP030481612_RS10095

12. cytidine kinase (dATP:Cytidine), EC 2.7.1.48
   Cytidine + dATP → CMP + dADP + H+  (cytosol)
   Genes: ECP030481612_RS10095

13. cytidine kinase (dGTP:Cytidine), EC 2.7.1.48
   Cytidine + dGTP → CMP + dGDP + H+  (cytosol)
   Genes: ECP030481612_RS10095

14. cytidine kinase (dTTP:Cytidine), EC 2.7.1.48
   Cytidine + dTTP → CMP + dTDP + H+  (cytosol)
   Genes: ECP030481612_RS10095

15. uridine kinase (GTP:Uridine), EC 2.7.1.48
   GTP + Uridine → GDP + H+ + UMP  (cytosol)
   Genes: ECP030481612_RS10095

16. uridine kinase (ITP:Uridine), EC 2.7.1.48
   ITP(3-) + Uridine → H+ + IDP(3-) + UMP  (cytosol)
   Genes: ECP030481612_RS10095

17. uridine kinase (UTP:Uridine), EC 2.7.1.48
   Uridine + UTP → H+ + UDP + UMP  (cytosol)
   Genes: ECP030481612_RS10095

18. uridine kinase (dCTP:Uridine), EC 2.7.1.48
   dCTP + Uridine → dCDP + H+ + UMP  (cytosol)
   Genes: ECP030481612_RS10095

19. uridine kinase (dUTP:Uridine), EC 2.7.1.48
   dUTP + Uridine → dUDP + H+ + UMP  (cytosol)
   Genes: ECP030481612_RS10095

20. uridine kinase (dATP:Uridine), EC 2.7.1.48
   dATP + Uridine → dADP + H+ + UMP  (cytosol)
   Genes: ECP030481612_RS10095

21. uridine kinase (dGTP:Uridine), EC 2.7.1.48
   dGTP + Uridine → dGDP + H+ + UMP  (cytosol)
   Genes: ECP030481612_RS10095

22. uridine kinase (dTTP:Uridine), EC 2.7.1.48
   dTTP + Uridine → dTDP + H+ + UMP  (cytosol)
   Genes: ECP030481612_RS10095

23. yUMP synthetase, EC 4.2.1.70
   alpha-D-Ribose 5-phosphate + uracil ⇌ H2O + Pseudouridine 5-phosphate  (cytosol)
   Genes: (ECP030481612_RS12490 and ECP030481612_RS17430) or (ECP030481612_RS11855 and ECP030481612_RS00105 and ECP030481612_RS06220 and ECP030481612_RS13865 and ECP030481612_RS05635 and ECP030481612_RS04930)

Genes: 1116188.3.4588_5.peg, 1116188.3.4839_4.peg, 1116188.3.4840_1.peg, 1116188.3.2902_19.peg, 1116188.3.2195_12.peg, 1116188.3.949_6.peg, 1116188.3.1239_14.peg, 1116188.3.3957_13.peg, ECP030481612_RS10095, ECP030481612_RS12490, ECP030481612_RS17430, ECP030481612_RS11855, ECP030481612_RS00105, ECP030481612_RS06220, ECP030481612_RS13865, ECP030481612_RS05635, ECP030481612_RS04930

Subsystem: Pyrimidine synthesis